Path2Models BMID000000141867: Alanine, aspartate and glutamate metabolism
Organism: Bacillus amyloliquefaciens (strain ATCC 23350 / DSM 7 / BCRC 11601 / NBRC 15535 / NRRL B-14393)
31 reactions and 35 genes.
The model assigns no subsystems; reactions are grouped by the KEGG pathway of their KEGG reaction, so a group may be only a fragment of its pathway. Arrows are two-way because the pipeline did not curate directions.

1. 5-phosphoribosylamine:diphosphate phospho-alpha-D-ribosyltransferase (glutamate-amidating) (MNXR55597_i), EC 2.4.2.14
   H2O + L-glutamine zwitterion + 5-phosphoribosyl diphosphate ⇌ diphosphate(3-) + 5-phosphonato-D-ribosylaminium(1-) + L-glutamate  (intracellular)
   Genes: BAMF_0643
   KEGG R01072

2. hydrogen-carbonate:L-glutamine amido-ligase (ADP-forming, carbamate-phosphorylating) (MNXR33037_i), EC 6.3.5.5
   H2O + 2 ATP + L-glutamine zwitterion + bicarbonate ⇌ 2 H(+) + carbamoyl phosphate(2-) + 2 ADP + L-glutamate + phosphate  (intracellular)
   Genes: BAMF_1196 or BAMF_1197 or BAMF_1622 or BAMF_1623
   KEGG R00575

3. carbamoyl-phosphate:L-aspartate carbamoyltransferase (MNXR856_i), EC 2.1.3.2
   H(+) + N-carbamoyl-L-aspartate(2-) + phosphate ⇌ carbamoyl phosphate(2-) + L-aspartate(1-)  (intracellular)
   Genes: BAMF_1620
   KEGG R01397

4. IMP:L-aspartate ligase (GDP-forming) (MNXR54990_i), EC 6.3.4.4
   H(+) + IMP(2-) + L-aspartate(1-) + GTP ⇌ 2 H(+) + GDP(2-) + N(6)-(1,2-dicarboxylatoethyl)-AMP(4-) + phosphate  (intracellular)
   Genes: BAMF_3860
   KEGG R01135

5. N6-(1,2-dicarboxyethyl)AMP AMP-lyase (fumarate-forming) (MNXR514_i), EC 4.3.2.2
   AMP + fumarate(2-) ⇌ N(6)-(1,2-dicarboxylatoethyl)-AMP(4-)  (intracellular)
   Genes: BAMF_0638
   KEGG R01083

6. L-aspartate:L-glutamine amido-ligase (AMP-forming) (MNXR33036_i), EC 6.3.5.4
   H2O + ATP + L-glutamine zwitterion + L-aspartate(1-) ⇌ H(+) + diphosphate(3-) + AMP + L-asparagine zwitterion + L-glutamate  (intracellular)
   Genes: BAMF_1164 or BAMF_2837 or BAMF_2255 or BAMF_1950 or BAMF_1951
   KEGG R00578

7. L-Asparagine amidohydrolase (MNXR842_i), EC 3.5.1.1, 3.5.1.38, 3.5.5.4
   NH4(+) + L-aspartate(1-) ⇌ L-asparagine zwitterion + H2O  (intracellular)
   Genes: BAMF_2255 or BAMF_1164 or BAMF_2837
   KEGG R00485

8. L-aspartate:ammonia ligase (AMP-forming) (MNXR844_i), EC 6.3.1.1, 6.3.5.4
   H(+) + diphosphate(3-) + AMP + L-asparagine zwitterion ⇌ NH4(+) + ATP + L-aspartate(1-)  (intracellular)
   Genes: BAMF_1164 or BAMF_2255 or BAMF_2837
   KEGG R00483

9. aspartate racemase (MNXR6487_i), EC 5.1.1.13
   D-aspartate(1-) ⇌ L-aspartate(1-)  (intracellular)
   Genes: BAMF_0460 or BAMF_2494
   KEGG R00491

10. L-Aspartic acid:oxygen oxidoreductase (deaminating) (MNXR863_i), EC 1.4.3.15, 1.4.3.16, 1.4.3.2
   H2O + dioxygen + L-aspartate(1-) ⇌ NH4(+) + hydrogen peroxide + oxaloacetate  (intracellular)
   Genes: BAMF_2593
   KEGG R00357

11. L-Aspartate ammonia-lyase (MNXR869_i), EC 3.5.1.38, 4.3.1.1
   NH4(+) + fumarate(2-) ⇌ L-aspartate(1-)  (intracellular)
   Genes: BAMF_2254
   KEGG R00490

12. L-Aspartate:2-oxoglutarate aminotransferase (MNXR32641_i), EC 2.6.1.1
   oxaloacetate + L-glutamate ⇌ 2-oxoglutarate + L-aspartate(1-)  (intracellular)
   Genes: BAMF_1050 or BAMF_2137
   KEGG R00355

13. L-Glutamate:NADP+ oxidoreductase (transaminating) (MNXR31609_i), EC 1.4.1.13
   H(+) + 2-oxoglutarate + L-glutamine zwitterion + NADPH ⇌ NADP(+) + 2 L-glutamate  (intracellular)
   Genes: BAMF_1950 or BAMF_1951 or BAMF_1050 or BAMF_2137 or BAMF_2197 or BAMF_3614 or BAMF_1164 or BAMF_2837
   KEGG R00114

14. L-glutamate:NAD+ oxidoreductase (transaminating) (MNXR31608_i), EC 1.4.1.14
   H(+) + NADH(2-) + 2-oxoglutarate + L-glutamine zwitterion ⇌ NAD(+) + 2 L-glutamate  (intracellular)
   Genes: BAMF_1950 or BAMF_1951 or BAMF_1050 or BAMF_2137 or BAMF_2197 or BAMF_3614 or BAMF_1164 or BAMF_2837
   KEGG R00093

15. L-glutamate:NAD+ oxidoreductase (deaminating) (MNXR32818_i), EC 1.4.1.2, 1.4.1.3, 1.4.1.4
   H2O + NAD(+) + L-glutamate ⇌ H(+) + NADH(2-) + NH4(+) + 2-oxoglutarate  (intracellular)
   Genes: BAMF_2197 or BAMF_3614 or BAMF_1050 or BAMF_1950 or BAMF_1951 or BAMF_2137
   KEGG R00243

16. 4-aminobutanoate:2-oxoglutarate aminotransferase (MNXR30569_i), EC 2.6.1.19
   4-oxobutanoate + L-glutamate ⇌ 4-aminobutanoate + 2-oxoglutarate  (intracellular)
   Genes: BAMF_0159 or BAMF_0358
   KEGG R01648

17. 4-aminobutyrate transaminase (pyruvate dependent) (MNXR22781_i), EC 2.6.1.-, 2.6.1.96
   4-oxobutanoate + L-alanine zwitterion ⇌ 4-aminobutanoate + pyruvate  (intracellular)
   Genes: BAMF_0159 or BAMF_0358
   KEGG R10178

18. L-Alanine:NAD+ oxidoreductase (deaminating) (MNXR621_i), EC 1.4.1.1
   H2O + L-alanine zwitterion + NAD(+) ⇌ H(+) + NADH(2-) + NH4(+) + pyruvate  (intracellular)
   Genes: BAMF_2989
   KEGG R00396

19. Succinate-semialdehyde:NAD+ oxidoreductase (MNXR4909_i), EC 1.2.1.16, 1.2.1.24
   2 H(+) + NADH(2-) + succinate(2-) ⇌ 4-oxobutanoate + H2O + NAD(+)  (intracellular)
   Genes: BAMF_0359
   KEGG R00713

20. (S)-1-pyrroline-5-carboxylate:NAD+ oxidoreductase (MNXR32068_i), EC 1.5.1.-, 1.5.1.12
   2 H2O + (S)-1-pyrroline-5-carboxylate + NAD(+) ⇌ H(+) + NADH(2-) + L-glutamate  (intracellular)
   Genes: BAMF_0294 or BAMF_3612
   KEGG R00707

21. L-Glutamate:ammonia ligase (ADP-forming) (MNXR32767_i), EC 6.3.1.2
   H(+) + L-glutamine zwitterion + ADP + phosphate ⇌ NH4(+) + ATP + L-glutamate  (intracellular)
   Genes: BAMF_1815 or BAMF_0222 or BAMF_1557
   KEGG R00253

22. L-Glutamine amidohydrolase (MNXR32746_i), EC 1.4.1.13, 1.4.7.1, 3.5.1.2, 3.5.1.38, 4.3.3.6, 6.3.5.4, 6.3.5.5
   H2O + L-glutamine zwitterion ⇌ NH4(+) + L-glutamate  (intracellular)
   Genes: BAMF_0222 or BAMF_1557 or BAMF_1815
   KEGG R00256

23. (S)-1-pyrroline-5-carboxylate:NADP+ oxidoreductase (MNXR32829_i), EC 1.5.1.12
   2 H2O + (S)-1-pyrroline-5-carboxylate + NADP(+) ⇌ H(+) + NADPH + L-glutamate  (intracellular)
   Genes: BAMF_0294 or BAMF_3612
   KEGG R00708

24. L-glutamine:D-fructose-6-phosphate isomerase (deaminating) (MNXR37162_i), EC 2.6.1.16
   L-glutamine zwitterion + beta-D-fructofuranose 6-phosphate(2-) ⇌ 2-ammonio-2-deoxy-D-glucopyranose 6-phosphate(1-) + L-glutamate  (intracellular)
   Genes: BAMF_0181 or BAMF_1058 or BAMF_3346
   KEGG R00768

25. L-Glutamate:NADP+ oxidoreductase (deaminating) (MNXR33333_i), EC 1.4.1.13, 1.4.1.2, 1.4.1.3, 1.4.1.4
   H2O + NADP(+) + L-glutamate ⇌ H(+) + NH4(+) + 2-oxoglutarate + NADPH  (intracellular)
   Genes: BAMF_1050 or BAMF_1950 or BAMF_1951 or BAMF_2137 or BAMF_2197 or BAMF_3614
   KEGG R00248

26. L-Alanine:2-oxoglutarate aminotransferase (MNXR32635_i), EC 2.6.1.2
   pyruvate + L-glutamate ⇌ 2-oxoglutarate + L-alanine zwitterion  (intracellular)
   Genes: BAMF_2989 or BAMF_1050 or BAMF_2137
   KEGG R00258

27. L-Alanine:glyoxylate aminotransferase (MNXR574_i), EC 2.6.1.44
   pyruvate + glycine ⇌ L-alanine zwitterion + glyoxylate  (intracellular)
   Genes: BAMF_2989
   KEGG R00369

28. L-alanine:oxaloacetate aminotransferase (MNXR14595_i), EC 2.6.1.12
   pyruvate + L-aspartate(1-) ⇌ L-alanine zwitterion + oxaloacetate  (intracellular)
   Genes: BAMF_2989
   KEGG R00400

29. Succinate-semialdehyde:NADP+ oxidoreductase (MNXR4910_i), EC 1.2.1.16, 1.2.1.79
   2 H(+) + succinate(2-) + NADPH ⇌ 4-oxobutanoate + H2O + NADP(+)  (intracellular)
   Genes: BAMF_0359
   KEGG R00714

30. L-Citrulline:L-aspartate ligase (AMP-forming) (MNXR783_i), EC 6.3.4.5
   H(+) + diphosphate(3-) + AMP + (N(omega)-L-arginino)succinate(1-) ⇌ L-citrulline zwitterion + ATP + L-aspartate(1-)  (intracellular)
   Genes: BAMF_2737
   KEGG R01954

31. 2-(Nomega-L-arginino)succinate arginine-lyase (fumarate-forming) (MNXR782_i), EC 4.3.2.1
   L-argininium(1+) + fumarate(2-) ⇌ (N(omega)-L-arginino)succinate(1-)  (intracellular)
   Genes: BAMF_2736
   KEGG R01086

Genes: BAMF_0643, BAMF_0638, BAMF_3860, BAMF_1196, BAMF_1197, BAMF_1622, BAMF_1623, BAMF_1620, BAMF_1164, BAMF_2837, BAMF_2255, BAMF_1950, BAMF_1951, BAMF_0460, BAMF_2494, BAMF_2593, BAMF_1050, BAMF_2137, BAMF_2737, BAMF_2254, BAMF_2736, BAMF_2989, BAMF_0359, BAMF_2197, BAMF_3614, BAMF_0159, BAMF_0358, BAMF_1815, BAMF_0222, BAMF_1557, BAMF_0294, BAMF_3612, BAMF_0181, BAMF_1058, BAMF_3346